# Biosynthesis of secondary metabolites - Leptothermofonsia sichuanensis (part 3 of 3)
KEGG pathway lsk01110
Organism: Leptothermofonsia sichuanensis (Prokaryotes > Bacteria > Cyanobacteriota > Leptothermofonsia)
Projected from a reference pathway through KEGG orthologs, so not all of it need apply to this organism.

[Further reactions]
* 2-(2'-Methylthio)ethylmalic acid <=> 3-(2'-Methylthio)ethylmalic acid (R08620, EC 4.2.1.170). Catalysed by 3-isopropylmalate/(R)-2-methylmalate dehydratase large subunit: leuC.
* 2-Phospho-D-glycerate <=> Phosphoenolpyruvate. 2-Phospho-D-glycerate <=> Phosphoenolpyruvate + H2O (R00658, EC 4.2.1.11). Catalysed by enolase 1/2/3: eno (J5X98_03100).
* 2-Phospho-D-glycerate <=> 3-Phospho-D-glycerate (R01518, EC 5.4.2.12). Catalysed by 2,3-bisphosphoglycerate-independent phosphoglycerate mutase: J5X98_02055.
* Ammonia <=> L-Glutamine. L-Glutamine + H2O <=> L-Glutamate + Ammonia (R00256, EC 3.5.1.2, 6.3.5.5). Catalysed by glutaminase: J5X98_23415; carbamoyl-phosphate synthase large subunit: carB; carbamoyl-phosphate synthase small subunit: carA; phosphoribosylformylglycinamidine synthase subunit PurQ / glutaminase: purQ (J5X98_23900).
* L-Proline <=> (S)-1-Pyrroline-5-carboxylate. L-Proline + NAD+ <=> (S)-1-Pyrroline-5-carboxylate + NADH + H+ (R01248, EC 1.5.1.2). Catalysed by pyrroline-5-carboxylate reductase: proC (J5X98_06450).
* L-Proline <=> (S)-1-Pyrroline-5-carboxylate. L-Proline + NADP+ <=> (S)-1-Pyrroline-5-carboxylate + NADPH + H+ (R01251, EC 1.5.1.2). Catalysed by pyrroline-5-carboxylate reductase: proC.
* L-Proline <=> (S)-1-Pyrroline-5-carboxylate. L-Proline + Quinone <=> (S)-1-Pyrroline-5-carboxylate + Hydroquinone (R01253, EC 1.5.5.2). Catalysed by RHH-type transcriptional regulator, proline utilization regulon repressor / proline dehydrogenase / delta 1-pyrroline-5-carboxylate dehydrogenase: pruA (J5X98_18415).
* ATP + Glycerol <=> ADP + sn-Glycerol 3-phosphate (R00847, EC 2.7.1.30). Catalysed by glycerol kinase: glpK (J5X98_00610).
* Links 1-Acylglycerol and Glycerol. 1-Acylglycerol + H2O <=> Glycerol + Fatty acid (R01351, EC 3.1.1.23). Catalysed by acylglycerol lipase: J5X98_26065.
* Links Triacylglycerol and 1,2-Diacyl-sn-glycerol. Triacylglycerol + H2O <=> 1,2-Diacyl-sn-glycerol + Fatty acid (R02250, EC 3.1.1.3). Catalysed by triacylglycerol lipase: J5X98_02250.
* Phosphatidate <=> CDP-diacylglycerol. CTP + Phosphatidate <=> Diphosphate + CDP-diacylglycerol (R01799, EC 2.7.7.41). Catalysed by phosphatidate cytidylyltransferase: J5X98_03565, J5X98_12885.
* Phosphatidate <=> 1-Acyl-sn-glycerol 3-phosphate. Phosphatidate + CoA <=> 1-Acyl-sn-glycerol 3-phosphate + Acyl-CoA (R02241, EC 2.3.1.51). Catalysed by 1-acyl-sn-glycerol-3-phosphate acyltransferase: J5X98_17920.
* 1,2-Diacyl-sn-glycerol <=> Phosphatidate. ATP + 1,2-Diacyl-sn-glycerol <=> ADP + Phosphatidate (R02240, EC 2.7.1.107). Catalysed by diacylglycerol kinase (ATP): J5X98_21790.
* Links Triacylglycerol and 1,2-Diacyl-sn-glycerol. Triacylglycerol + CoA <=> 1,2-Diacyl-sn-glycerol + Acyl-CoA (R02251, EC 2.3.1.20). Catalysed by diacylglycerol/phytol O-acyltransferase: J5X98_07765.
* ADP <=> ATP. ATP + NDP <=> ADP + Nucleoside triphosphate (R00331, EC 2.7.4.6). Catalysed by nucleoside-diphosphate kinase: ndk (J5X98_00445).
* L-Glutamate 5-semialdehyde <=> L-Glutamyl 5-phosphate. L-Glutamate 5-semialdehyde + Orthophosphate + NADP+ <=> L-Glutamyl 5-phosphate + NADPH + H+ (R03313, EC 1.2.1.41). Catalysed by glutamate-5-semialdehyde dehydrogenase: J5X98_07165, J5X98_20850.
* N-Acetyl-L-glutamate 5-semialdehyde <=> N-Acetyl-L-glutamate 5-phosphate. N-Acetyl-L-glutamate 5-semialdehyde + Orthophosphate + NADP+ <=> N-Acetyl-L-glutamate 5-phosphate + NADPH + H+ (R03443, EC 1.2.1.38). Catalysed by N-acetyl-gamma-glutamyl-phosphate reductase: J5X98_11930.
* L-Ornithine <=> L-Proline. L-Ornithine <=> L-Proline + Ammonia (R00671, EC 4.3.1.12). Catalysed by arginine dihydrolase / ornithine cyclodeaminase: J5X98_14995.
* sn-Glycerol 3-phosphate <=> Glycerone phosphate. sn-Glycerol 3-phosphate + NAD+ <=> Glycerone phosphate + NADH + H+ (R00842, EC 1.1.1.94). Catalysed by glycerol-3-phosphate dehydrogenase (NAD(P)+): J5X98_22380.
* sn-Glycerol 3-phosphate <=> Glycerone phosphate. sn-Glycerol 3-phosphate + NADP+ <=> Glycerone phosphate + NADPH + H+ (R00844, EC 1.1.1.94). Catalysed by glycerol-3-phosphate dehydrogenase (NAD(P)+): J5X98_22380.
* sn-Glycerol 3-phosphate <=> Glycerone phosphate. sn-Glycerol 3-phosphate + FAD <=> Glycerone phosphate + FADH2 (R00848, EC 1.1.5.3). Catalysed by glycerol-3-phosphate dehydrogenase: glpD (J5X98_07645).
* sn-Glycerol 3-phosphate <=> 1-Acyl-sn-glycerol 3-phosphate. Acyl phosphate + sn-Glycerol 3-phosphate <=> 1-Acyl-sn-glycerol 3-phosphate + Orthophosphate (R12241, EC 2.3.1.275). Catalysed by acyl phosphate:glycerol-3-phosphate acyltransferase: J5X98_06610.
* D-Ribulose 5-phosphate <=> D-Xylulose 5-phosphate (R01529, EC 5.1.3.1). Catalysed by ribulose-phosphate 3-epimerase: J5X98_19505.
* 2-Polyprenyl-6-methoxyphenol <=> 2-Polyprenyl-6-methoxy-1,4-benzoquinone. 2-Polyprenyl-6-methoxyphenol + Oxygen <=> 2-Polyprenyl-6-methoxy-1,4-benzoquinone + H2O (R08773, EC 1.14.13.-). Catalysed by 2-octaprenyl-6-methoxyphenol hydroxylase: J5X98_21515.
* D-Fructose 6-phosphate <=> D-Fructose 1,6-bisphosphate. ATP + D-Fructose 6-phosphate <=> ADP + D-Fructose 1,6-bisphosphate (R00756, EC 2.7.1.11). Catalysed by ATP-dependent phosphofructokinase / diphosphate-dependent phosphofructokinase: J5X98_08630, J5X98_16810.
* D-Fructose 1,6-bisphosphate <=> Glycerone phosphate + D-Glyceraldehyde 3-phosphate (R01068, EC 4.1.2.13). Catalysed by fructose-bisphosphate aldolase, class II: fba (J5X98_16575); fructose-bisphosphate aldolase, class I: J5X98_22200.
* D-Glyceraldehyde 3-phosphate <=> Glycerone phosphate (R01015, EC 5.3.1.1). Catalysed by triosephosphate isomerase (TIM): J5X98_23985.
* D-Glyceraldehyde 3-phosphate <=> 3-Phospho-D-glyceroyl phosphate. D-Glyceraldehyde 3-phosphate + Orthophosphate + NAD+ <=> 3-Phospho-D-glyceroyl phosphate + NADH + H+ (R01061, EC 1.2.1.12, 1.2.1.59). Catalysed by glyceraldehyde 3-phosphate dehydrogenase (phosphorylating): gap (J5X98_08545); glyceraldehyde-3-phosphate dehydrogenase (NAD(P)+) (phosphorylating): J5X98_19790.
* D-Glyceraldehyde 3-phosphate <=> 3-Phospho-D-glyceroyl phosphate. D-Glyceraldehyde 3-phosphate + Orthophosphate + NADP+ <=> 3-Phospho-D-glyceroyl phosphate + NADPH + H+ (R01063, EC 1.2.1.59). Catalysed by glyceraldehyde-3-phosphate dehydrogenase (NAD(P)+) (phosphorylating): J5X98_19790.
* D-Glyceraldehyde 3-phosphate + D-Fructose 6-phosphate <=> D-Erythrose 4-phosphate + D-Xylulose 5-phosphate. D-Fructose 6-phosphate + D-Glyceraldehyde 3-phosphate <=> D-Erythrose 4-phosphate + D-Xylulose 5-phosphate (R01067, EC 2.2.1.1). Catalysed by transketolase: J5X98_02885, J5X98_02890, tkt (J5X98_22075).
* D-Glyceraldehyde 3-phosphate + Sedoheptulose 7-phosphate <=> D-Xylulose 5-phosphate + D-Ribose 5-phosphate. Sedoheptulose 7-phosphate + D-Glyceraldehyde 3-phosphate <=> D-Ribose 5-phosphate + D-Xylulose 5-phosphate (R01641, EC 2.2.1.1). Catalysed by transketolase: J5X98_02885, J5X98_02890, tkt.
* D-Ribose 5-phosphate <=> 5-Phospho-alpha-D-ribose 1-diphosphate. ATP + D-Ribose 5-phosphate <=> AMP + 5-Phospho-alpha-D-ribose 1-diphosphate (R01049, EC 2.7.6.1). Catalysed by ribose-phosphate pyrophosphokinase: J5X98_12980.
* D-Ribose 5-phosphate <=> D-Ribulose 5-phosphate (R01056, EC 5.3.1.6). Catalysed by ribose 5-phosphate isomerase A: rpiA (J5X98_19725).
* D-Glyceraldehyde 3-phosphate + Sedoheptulose 7-phosphate <=> D-Erythrose 4-phosphate + D-Fructose 6-phosphate. Sedoheptulose 7-phosphate + D-Glyceraldehyde 3-phosphate <=> D-Erythrose 4-phosphate + D-Fructose 6-phosphate (R08575, EC 2.2.1.2). Catalysed by transaldolase: tal (J5X98_08955), J5X98_17795.
* D-Fructose 6-phosphate <=> D-Fructose 1,6-bisphosphate. D-Fructose 1,6-bisphosphate + H2O <=> D-Fructose 6-phosphate + Orthophosphate (R00762, EC 3.1.3.11). Catalysed by fructose-1,6-bisphosphatase I: fbp (J5X98_08960); fructose-1,6-bisphosphatase II / sedoheptulose-1,7-bisphosphatase: glpX (J5X98_22290).
* D-Fructose 6-phosphate <=> D-Fructose 1,6-bisphosphate. Diphosphate + D-Fructose 6-phosphate <=> Orthophosphate + D-Fructose 1,6-bisphosphate (R00764, EC 2.7.1.90). Catalysed by ATP-dependent phosphofructokinase / diphosphate-dependent phosphofructokinase: J5X98_08630, J5X98_16810.
* 2-Oxoadipate <=> Glutaryl-CoA. 2-Oxoadipate + CoA + NAD+ <=> Glutaryl-CoA + CO2 + NADH + H+ (R01933, EC 1.2.1.-). Catalysed by dihydrolipoyl dehydrogenase: lpdA.
* Indole <=> L-Tryptophan. L-Serine + Indole <=> L-Tryptophan + H2O (R00674, EC 4.2.1.20). Catalysed by tryptophan synthase alpha chain: trpA; tryptophan synthase beta chain: trpB.
* L-Arginine <=> Agmatine. L-Arginine <=> Agmatine + CO2 (R00566, EC 4.1.1.19). Catalysed by arginine decarboxylase: speA (J5X98_14110).
* Agmatine <=> Putrescine. Agmatine + H2O <=> Putrescine + Urea (R01157, EC 3.5.3.11). Catalysed by agmatinase: speB (J5X98_09740), J5X98_13705.
* N1-(3-Aminopropyl)agmatine <=> Spermidine. N1-(3-Aminopropyl)agmatine + H2O <=> Spermidine + Urea (R10347, EC 3.5.3.24). Catalysed by N1-aminopropylagmatine ureohydrolase: speB.
* Prephenate <=> 3-(4-Hydroxyphenyl)pyruvate. Prephenate + NAD+ <=> 3-(4-Hydroxyphenyl)pyruvate + CO2 + NADH + H+ (R01728, EC 1.3.1.12). Catalysed by prephenate dehydrogenase: tyrA (J5X98_20580).
* Isocitrate <=> Oxalosuccinate. Isocitrate + NADP+ <=> Oxalosuccinate + NADPH + H+ (R01899, EC 1.1.1.42). Catalysed by isocitrate dehydrogenase: J5X98_23485.
* Oxalosuccinate <=> 2-Oxoglutarate. Oxalosuccinate <=> 2-Oxoglutarate + CO2 (R00268, EC 1.1.1.42). Catalysed by isocitrate dehydrogenase: J5X98_23485.
* (S)-Malate <=> Fumarate. (S)-Malate <=> Fumarate + H2O (R01082, EC 4.2.1.2). Catalysed by fumarate hydratase, class II: fumC (J5X98_24105).
* D-Glucose 1-phosphate <=> alpha-D-Glucose 6-phosphate (R00959, EC 5.4.2.2). Catalysed by phosphoglucomutase: J5X98_10240, pgm (J5X98_20870).
* alpha-D-Glucose 6-phosphate <=> beta-D-Glucose 6-phosphate (R02739, EC 5.3.1.9). Catalysed by glucose-6-phosphate isomerase: J5X98_16220.
* beta-D-Glucose 6-phosphate <=> D-Glucono-1,5-lactone 6-phosphate. beta-D-Glucose 6-phosphate + NADP+ <=> D-Glucono-1,5-lactone 6-phosphate + NADPH + H+ (R02736, EC 1.1.1.363, 1.1.1.49). Catalysed by glucose-6-phosphate 1-dehydrogenase: J5X98_08950.
* D-Glucono-1,5-lactone 6-phosphate <=> 6-Phospho-D-gluconate. D-Glucono-1,5-lactone 6-phosphate + H2O <=> 6-Phospho-D-gluconate (R02035, EC 3.1.1.31). Catalysed by 6-phosphogluconolactonase: pgl (J5X98_20105).
* 6-Phospho-D-gluconate <=> D-Ribulose 5-phosphate. 6-Phospho-D-gluconate + NADP+ <=> D-Ribulose 5-phosphate + CO2 + NADPH + H+ (R01528, EC 1.1.1.44). Catalysed by 6-phosphogluconate dehydrogenase: gndA (J5X98_05695).
* 6-Phospho-D-gluconate <=> D-Ribulose 5-phosphate. 6-Phospho-D-gluconate + NAD+ <=> D-Ribulose 5-phosphate + CO2 + NADH + H+ (R10221, EC 1.1.1.343). Catalysed by 6-phosphogluconate dehydrogenase: gndA.
* beta-D-Glucose 6-phosphate <=> D-Glucono-1,5-lactone 6-phosphate. beta-D-Glucose 6-phosphate + NAD+ <=> D-Glucono-1,5-lactone 6-phosphate + NADH + H+ (R10907, EC 1.1.1.363). Catalysed by glucose-6-phosphate 1-dehydrogenase: J5X98_08950.
* alpha-D-Glucose 6-phosphate <=> beta-D-Fructose 6-phosphate (R02740, EC 5.3.1.9). Catalysed by glucose-6-phosphate isomerase: J5X98_16220.
* alpha-D-Glucose 6-phosphate <=> D-Fructose 6-phosphate (R13199, EC 5.3.1.9). Catalysed by glucose-6-phosphate isomerase: J5X98_16220.
* D-Glucose 1-phosphate <=> D-Glucose 6-phosphate (R08639, EC 5.4.2.2). Catalysed by phosphoglucomutase: J5X98_10240, pgm.
* D-Glucose 6-phosphate <=> D-Glucose. ATP + D-Glucose <=> ADP + D-Glucose 6-phosphate (R00299, EC 2.7.1.2). Catalysed by glucokinase: J5X98_02190; glucokinase: J5X98_09430.
* D-Gluconic acid <=> 6-Phospho-D-gluconate. ATP + D-Gluconic acid <=> ADP + 6-Phospho-D-gluconate (R01737, EC 2.7.1.12). Catalysed by gluconokinase: J5X98_07910.
* D-Glucose 6-phosphate <=> D-Fructose 6-phosphate (R00771, EC 5.3.1.9). Catalysed by glucose-6-phosphate isomerase: J5X98_16220.
* 1D-myo-Inositol 3-phosphate <=> myo-Inositol. 1D-myo-Inositol 3-phosphate + H2O <=> myo-Inositol + Orthophosphate (R01187, EC 3.1.3.25). Catalysed by myo-inositol-1(or 4)-monophosphatase: J5X98_01125, J5X98_20385.
* Starch <=> D-Glucose 1-phosphate. Starch + Orthophosphate <=> Amylose + D-Glucose 1-phosphate (R02111, EC 2.4.1.1). Catalysed by glycogen phosphorylase: glgP (J5X98_15530), J5X98_17790; 4-alpha-glucanotransferase: malQ (J5X98_13785).
* Starch <=> Maltose + Dextrin. Starch <=> Dextrin + Maltose (R02112, EC 3.2.1.1). Catalysed by alpha-amylase: J5X98_04165; maltose alpha-D-glucosyltransferase / alpha-amylase: treS (J5X98_11880).
* Maltodextrin <=> Maltose. Maltodextrin + H2O <=> Maltose (R11262, EC 3.2.1.1). Catalysed by alpha-amylase: J5X98_04165; maltose alpha-D-glucosyltransferase / alpha-amylase: treS.
* Succinate <=> Succinyl-CoA. ATP + Succinate + CoA <=> ADP + Orthophosphate + Succinyl-CoA (R00405, EC 6.2.1.5). Catalysed by succinyl-CoA synthetase alpha subunit: J5X98_04805; succinyl-CoA synthetase beta subunit: J5X98_04810.
* Succinate <=> Fumarate. Quinone + Succinate <=> Hydroquinone + Fumarate (R02164, EC 1.3.5.1). Catalysed by succinate dehydrogenase flavoprotein subunit: J5X98_18755; succinate dehydrogenase iron-sulfur subunit: J5X98_03020; succinate dehydrogenase cytochrome b subunit: J5X98_05250.
* L-Threonine <=> 2-Oxobutanoate. L-Threonine <=> 2-Oxobutanoate + Ammonia (R00996, EC 4.3.1.19). Catalysed by threonine dehydratase: ilvA.
* gamma-Carotene <=> Chlorobactene. gamma-Carotene + 2 Acceptor <=> Chlorobactene + 2 Reduced acceptor (R07541, EC 1.3.99.39). Catalysed by carotenoid phi-ring synthase / carotenoid chi-ring synthase: J5X98_08595.
* (2'S)-Deoxymyxol 2'-alpha-L-fucoside <=> (3R,2'S)-Myxol 2'-alpha-L-fucoside (R07556, EC 1.14.13.-). Catalysed by beta-carotene hydroxylase: J5X98_13890.
* Geranyl diphosphate <=> all-trans-Nonaprenyl diphosphate. Geranyl diphosphate + 7 Isopentenyl diphosphate <=> all-trans-Nonaprenyl diphosphate + 7 Diphosphate (R09250, EC 2.5.1.84). Catalysed by all-trans-nonaprenyl-diphosphate synthase: sds.
* beta-Carotene <=> Echinenone (R12179). Catalysed by beta-carotene ketolase (CrtO type): J5X98_14795.
* Links Echinenone and 3'-Hydroxyechinenone. Echinenone + 2 Reduced ferredoxin + H+ + Oxygen <=> 3'-Hydroxyechinenone + 2 Oxidized ferredoxin + H2O (R07561, EC 1.14.13.-). Catalysed by beta-carotene hydroxylase: J5X98_13890.
* Echinenone <=> Canthaxanthin (R12180). Catalysed by beta-carotene ketolase (CrtO type): J5X98_14795.
* Penicillin <=> 6-Aminopenicillanate. Penicillin + H2O <=> Carboxylate + 6-Aminopenicillanate (R02170, EC 3.5.1.11). Catalysed by penicillin G amidase: J5X98_02260.
* Penicillin <=> Penicilloic acid. Penicillin + H2O <=> Penicilloic acid (R06363, EC 3.5.2.6). Catalysed by beta-lactamase class A: J5X98_18510.
* Fe-coproporphyrin III <=> Coproporphyrin III. Fe-coproporphyrin III + 2 H+ <=> Coproporphyrin III + Fe2+ (R11329, EC 4.99.1.9). Catalysed by protoporphyrin/coproporphyrin ferrochelatase: J5X98_08450, J5X98_08840.
* Aminofructose 6-phosphate <=> Iminoerythrose 4-phosphate. Aminofructose 6-phosphate + D-Ribose 5-phosphate <=> Iminoerythrose 4-phosphate + Sedoheptulose 7-phosphate (R06590, EC 2.2.1.1). Catalysed by transketolase: J5X98_02885, J5X98_02890, tkt.
* AMP <=> ADP. ATP + AMP <=> 2 ADP (R00127, EC 2.7.4.3). Catalysed by adenylate kinase: J5X98_00275, J5X98_17610.
* IMP <=> 1-(5'-Phosphoribosyl)-5-formamido-4-imidazolecarboxamide. IMP + H2O <=> 1-(5'-Phosphoribosyl)-5-formamido-4-imidazolecarboxamide (R01127, EC 3.5.4.10). Catalysed by phosphoribosylaminoimidazolecarboxamide formyltransferase / IMP cyclohydrolase: purH (J5X98_12550).
* IMP <=> Xanthosine 5'-phosphate. IMP + NAD+ + H2O <=> Xanthosine 5'-phosphate + NADH + H+ (R01130, EC 1.1.1.205). Catalysed by IMP dehydrogenase: J5X98_10320.
* Xanthosine 5'-phosphate <=> Xanthosine. Xanthosine 5'-phosphate + H2O <=> Xanthosine + Orthophosphate (R02719, EC 3.1.3.5). Catalysed by 5'/3'-nucleotidase: surE (J5X98_02345); 5'-nucleotidase / UDP-sugar diphosphatase: J5X98_11635.
* L-Asparagine <=> L-Aspartate. L-Asparagine + H2O <=> L-Aspartate + Ammonia (R00485, EC 3.5.1.1). Catalysed by L-asparaginase: J5X98_26150; L-asparaginase / beta-aspartyl-peptidase: J5X98_18495.
* Sulfate <=> Adenylyl sulfate. ATP + Sulfate <=> Diphosphate + Adenylyl sulfate (R00529, EC 2.7.7.4). Catalysed by sulfate adenylyltransferase: sat (J5X98_16765).
* L-Asparagine <=> L-Aspartate. ATP + L-Aspartate + L-Glutamine + H2O <=> AMP + Diphosphate + L-Asparagine + L-Glutamate (R00578, EC 6.3.5.4). Catalysed by asparagine synthase (glutamine-hydrolysing): J5X98_00315, J5X98_09375.
* Ethanol <=> Acetaldehyde. Ethanol + NAD+ <=> Acetaldehyde + NADH + H+ (R00754, EC 1.1.1.1). Catalysed by alcohol dehydrogenase, propanol-preferring: J5X98_09975.
* 5-Phosphoribosylamine <=> 5-Phospho-alpha-D-ribose 1-diphosphate. 5-Phosphoribosylamine + Diphosphate + L-Glutamate <=> L-Glutamine + 5-Phospho-alpha-D-ribose 1-diphosphate + H2O (R01072, EC 2.4.2.14). Catalysed by amidophosphoribosyltransferase: J5X98_23730.
* beta-D-Glucose <=> beta-D-Glucose 6-phosphate. ATP + beta-D-Glucose <=> ADP + beta-D-Glucose 6-phosphate (R01600, EC 2.7.1.2). Catalysed by glucokinase: J5X98_02190; glucokinase: J5X98_09430.
* beta-D-Glucose <=> beta-D-Glucose 6-phosphate. Polyphosphate + beta-D-Glucose <=> Polyphosphate + beta-D-Glucose 6-phosphate (R02187, EC 2.7.1.63). Catalysed by polyphosphate glucokinase: J5X98_14495.
* alpha-D-Glucose <=> alpha-D-Glucose 6-phosphate. ATP + alpha-D-Glucose <=> ADP + alpha-D-Glucose 6-phosphate (R01786, EC 2.7.1.2). Catalysed by glucokinase: J5X98_02190; glucokinase: J5X98_09430.
* alpha-D-Glucose <=> alpha-D-Glucose 6-phosphate. Polyphosphate + alpha-D-Glucose <=> Polyphosphate + alpha-D-Glucose 6-phosphate (R02189, EC 2.7.1.63). Catalysed by polyphosphate glucokinase: J5X98_14495.
* N-Acetylornithine <=> N-Acetyl-L-glutamate 5-semialdehyde. N-Acetylornithine + 2-Oxoglutarate <=> N-Acetyl-L-glutamate 5-semialdehyde + L-Glutamate (R02283, EC 2.6.1.11). Catalysed by acetylornithine/N-succinyldiaminopimelate aminotransferase: J5X98_02020.
* Bilirubin <=> Biliverdin. Bilirubin + NAD+ <=> Biliverdin + NADH + H+ (R02391, EC 1.3.1.24). Catalysed by biliverdin reductase: J5X98_17000.
* Bilirubin <=> Biliverdin. Bilirubin + NADP+ <=> Biliverdin + NADPH + H+ (R02393, EC 1.3.1.24). Catalysed by biliverdin reductase: J5X98_17000.
* Prunasin <=> Mandelonitrile. Prunasin + H2O <=> Mandelonitrile + D-Glucose (R02558, EC 3.2.1.21). Catalysed by beta-glucosidase: J5X98_10220; beta-glucosidase: J5X98_20675.
* Prunasin <=> Amygdalin. Prunasin + D-Glucose <=> Amygdalin + H2O (R02985, EC 3.2.1.21). Catalysed by beta-glucosidase: J5X98_10220; beta-glucosidase: J5X98_20675.
* 5-Phosphoribosylamine <=> 5'-Phosphoribosylglycinamide. ATP + 5-Phosphoribosylamine + Glycine <=> ADP + Orthophosphate + 5'-Phosphoribosylglycinamide (R04144, EC 6.3.4.13). Catalysed by phosphoribosylamine---glycine ligase: purD (J5X98_12000).
* 5'-Phosphoribosylglycinamide <=> 5'-Phosphoribosyl-N-formylglycinamide. 10-Formyltetrahydrofolate + 5'-Phosphoribosylglycinamide <=> Tetrahydrofolate + 5'-Phosphoribosyl-N-formylglycinamide (R04325, EC 2.1.2.2). Catalysed by phosphoribosylglycinamide formyltransferase 1: J5X98_25355.
* 5'-Phosphoribosyl-N-formylglycinamide <=> 2-(Formamido)-N1-(5'-phosphoribosyl)acetamidine. ATP + 5'-Phosphoribosyl-N-formylglycinamide + L-Glutamine + H2O <=> ADP + Orthophosphate + 2-(Formamido)-N1-(5'-phosphoribosyl)acetamidine + L-Glutamate (R04463, EC 6.3.5.3). Catalysed by phosphoribosylformylglycinamidine synthase subunit PurS: purS (J5X98_12200); phosphoribosylformylglycinamidine synthase subunit PurQ / glutaminase: purQ; phosphoribosylformylglycinamidine synthase subunit PurL: purL (J5X98_23735).
* 2-(Formamido)-N1-(5'-phosphoribosyl)acetamidine <=> Aminoimidazole ribotide. ATP + 2-(Formamido)-N1-(5'-phosphoribosyl)acetamidine <=> ADP + Orthophosphate + Aminoimidazole ribotide (R04208, EC 6.3.3.1). Catalysed by phosphoribosylformylglycinamidine cyclo-ligase: J5X98_06005.
* Aminoimidazole ribotide <=> 5-Carboxyamino-1-(5-phospho-D-ribosyl)imidazole. ATP + Aminoimidazole ribotide + HCO3- <=> ADP + Orthophosphate + 5-Carboxyamino-1-(5-phospho-D-ribosyl)imidazole (R07404, EC 6.3.4.18). Catalysed by 5-(carboxyamino)imidazole ribonucleotide synthase: J5X98_04060.
* 5-Carboxyamino-1-(5-phospho-D-ribosyl)imidazole <=> 1-(5-Phospho-D-ribosyl)-5-amino-4-imidazolecarboxylate (R07405, EC 5.4.99.18). Catalysed by 5-(carboxyamino)imidazole ribonucleotide mutase: purE (J5X98_16375).
* 1-(5-Phospho-D-ribosyl)-5-amino-4-imidazolecarboxylate <=> 1-(5'-Phosphoribosyl)-5-amino-4-(N-succinocarboxamide)-imidazole. ATP + 1-(5-Phospho-D-ribosyl)-5-amino-4-imidazolecarboxylate + L-Aspartate <=> ADP + Orthophosphate + 1-(5'-Phosphoribosyl)-5-amino-4-(N-succinocarboxamide)-imidazole (R04591, EC 6.3.2.6). Catalysed by phosphoribosylaminoimidazole-succinocarboxamide synthase: J5X98_15410.
* 1-(5'-Phosphoribosyl)-5-amino-4-(N-succinocarboxamide)-imidazole <=> 1-(5'-Phosphoribosyl)-5-amino-4-imidazolecarboxamide. 1-(5'-Phosphoribosyl)-5-amino-4-(N-succinocarboxamide)-imidazole <=> Fumarate + 1-(5'-Phosphoribosyl)-5-amino-4-imidazolecarboxamide (R04559, EC 4.3.2.2). Catalysed by adenylosuccinate lyase: J5X98_18420.
* 1-(5'-Phosphoribosyl)-5-amino-4-imidazolecarboxamide <=> 1-(5'-Phosphoribosyl)-5-formamido-4-imidazolecarboxamide. 10-Formyltetrahydrofolate + 1-(5'-Phosphoribosyl)-5-amino-4-imidazolecarboxamide <=> Tetrahydrofolate + 1-(5'-Phosphoribosyl)-5-formamido-4-imidazolecarboxamide (R04560, EC 2.1.2.3). Catalysed by phosphoribosylaminoimidazolecarboxamide formyltransferase / IMP cyclohydrolase: purH.
* Chlorophyllide <=> Protochlorophyllide. Chlorophyllide + NADP+ <=> Protochlorophyllide + NADPH + H+ (R03845, EC 1.3.1.33). Catalysed by protochlorophyllide reductase: J5X98_24235.
* Chlorophyllide <=> Protochlorophyllide. Chlorophyllide + Oxidized ferredoxin + 2 ADP + 2 Orthophosphate <=> Protochlorophyllide + Reduced ferredoxin + 2 ATP + 2 H2O (R06282, EC 1.3.7.7). Catalysed by light-independent protochlorophyllide reductase subunit L: bchL (J5X98_09440); light-independent protochlorophyllide reductase subunit N: J5X98_09450; light-independent protochlorophyllide reductase subunit B: J5X98_26410.
* Chlorophyllide <=> Chlorophyll a. Chlorophyllide + Phytyl diphosphate <=> Chlorophyll a + Diphosphate (R06284, EC 2.5.1.62). Catalysed by chlorophyll/bacteriochlorophyll a synthase: chlG (J5X98_15775).
* Chlorophyllide b <=> Chlorophyll b. Chlorophyllide b + Phytyl diphosphate <=> Chlorophyll b + Diphosphate (R09067, EC 2.5.1.62). Catalysed by chlorophyll/bacteriochlorophyll a synthase: chlG.
* Bacteriochlorophyllide a <=> Geranylgeranyl bacteriochlorophyllide a. Geranylgeranyl diphosphate + Bacteriochlorophyllide a <=> Geranylgeranyl bacteriochlorophyllide a + Diphosphate (R11514, EC 2.5.1.133). Catalysed by chlorophyll/bacteriochlorophyll a synthase: chlG.
* Divinyl chlorophyllide a <=> Divinylprotochlorophyllide. Divinyl chlorophyllide a + NADP+ <=> Divinylprotochlorophyllide + NADPH + H+ (R06286, EC 1.3.1.33). Catalysed by protochlorophyllide reductase: J5X98_24235.
* Diplopterol <=> Squalene. Squalene + H2O <=> Diplopterol (R07323, EC 4.2.1.129). Catalysed by squalene-hopene/tetraprenyl-beta-curcumene cyclase: shc (J5X98_02115).
* dTDP-6-deoxy-beta-L-talose <=> dTDP-L-rhamnose (R10279, EC 5.1.3.25). Catalysed by dTDP-L-rhamnose 4-epimerase: J5X98_06805.
* Bacteriochlorophyll a <=> Geranylgeranyl bacteriochlorophyllide a. Bacteriochlorophyll a + 3 NADP+ <=> Geranylgeranyl bacteriochlorophyllide a + 3 NADPH + 3 H+ (R11226, EC 1.3.1.111). Catalysed by geranylgeranyl diphosphate/geranylgeranyl-bacteriochlorophyllide a reductase: chlP.
* D-Fructose <=> D-Fructose 6-phosphate. ATP + D-Fructose <=> ADP + D-Fructose 6-phosphate (R00760, EC 2.7.1.4). Catalysed by fructokinase: J5X98_03730.
* Sucrose 6'-phosphate <=> Sucrose. Sucrose 6'-phosphate + H2O <=> Sucrose + Orthophosphate (R00805, EC 3.1.3.24). Catalysed by sucrose-6-phosphatase: J5X98_14540.
* Sucrose <=> D-Fructose. Sucrose + H2O <=> D-Fructose + D-Glucose (R00801, EC 3.2.1.20). Catalysed by alpha-glucosidase: J5X98_11590.
* Sucrose <=> UDP-glucose. UDP-glucose + D-Fructose <=> UDP + Sucrose (R00806, EC 2.4.1.13). Catalysed by sucrose synthase: J5X98_20465.
* Links UDP-glucose and UDP-6-sulfoquinovose. UDP-glucose + Sulfite <=> UDP-6-sulfoquinovose + H2O (R05775, EC 3.13.1.1). Catalysed by UDP-sulfoquinovose synthase: J5X98_02480.
* Prephytoene diphosphate <=> all-trans-Phytoene + Diphosphate (R07270, EC 2.5.1.32). Catalysed by 15-cis-phytoene synthase: J5X98_03395.
* Enzyme N6-(dihydrolipoyl)lysine + NAD+ <=> Enzyme N6-(lipoyl)lysine + NADH + H+ (R07618, EC 1.8.1.4). Catalysed by dihydrolipoyl dehydrogenase: lpdA.
* 5-Bromo-L-tryptophan + Oxygen <=> 5-Bromoskatole + Cyanide ion + CO2 + Hydrogen peroxide + H+ (R13634, EC 1.3.3.18). Catalysed by 5-bromoskatole synthase: J5X98_06365.

[Other genes on the map]
* plsX (J5X98_08380): phosphate acyltransferase PlsX [K03621; EC 2.3.1.274]

[Modules complete in this genome]
* Lysine biosynthesis, DAP aminotransferase pathway, aspartate => lysine (M00527)
* Tocopherol/tocotorienol biosynthesis, homogentisate + phytyl/geranylgeranyl-PP => tocopherol/tocotorienol (M00112)
* Cysteine biosynthesis, serine => cysteine (M00021)
* Tryptophan biosynthesis, chorismate => tryptophan (M00023)
* C10-C20 isoprenoid biosynthesis, bacteria (M00364)
* Threonine biosynthesis, aspartate => homoserine => threonine (M00018)
* Heme biosynthesis, plants and bacteria, glutamate => heme (M00121)
* C5 isoprenoid biosynthesis, non-mevalonate pathway (M00096)
* Lycopene biosynthesis, geranylgeranyl-PP => lycopene (M00097)
* Trehalose biosynthesis, D-glucose-1P => trehalose (M00565)
* Leucine biosynthesis, 2-oxoisovalerate => 2-oxoisocaproate (M00432)
* dTDP-L-Rha biosynthesis, Glc-1P => dTDP-L-Rha (M00793)
* Phylloquinone biosynthesis, chorismate (+ phytyl-PP) => phylloquinol (M00932)
* Ornithine-ammonia cycle (M00978)
* Zeaxanthin biosynthesis, lycopene => beta-carotene => zeaxanthin (M01045)

[Related pathways]
* Glycolysis / Gluconeogenesis; Citrate cycle (TCA cycle); Pentose phosphate pathway; Ascorbate and aldarate metabolism; Steroid biosynthesis; Ubiquinone and other terpenoid-quinone biosynthesis; Arginine biosynthesis; Purine metabolism; Alanine, aspartate and glutamate metabolism; Glycine, serine and threonine metabolism; Monobactam biosynthesis; Cysteine and methionine metabolism; Valine, leucine and isoleucine degradation; Valine, leucine and isoleucine biosynthesis; Lysine biosynthesis; Penicillin and cephalosporin biosynthesis; Carbapenem biosynthesis; Histidine metabolism; Tryptophan metabolism; Phenylalanine, tyrosine and tryptophan biosynthesis; Novobiocin biosynthesis; Phenazine biosynthesis; Cyanoamino acid metabolism; Starch and sucrose metabolism; Streptomycin biosynthesis; Polyketide sugar unit biosynthesis; Acarbose and validamycin biosynthesis; Glycerophospholipid metabolism; alpha-Linolenic acid metabolism; Glyoxylate and dicarboxylate metabolism; Butanoate metabolism; Riboflavin metabolism; Pantothenate and CoA biosynthesis; Porphyrin metabolism; Terpenoid backbone biosynthesis; Carotenoid biosynthesis; Sesquiterpenoid and triterpenoid biosynthesis; Biosynthesis of various plant secondary metabolites
